One subsystem of AGORA2 Streptococcus pneumoniae GA14373, a genome-scale metabolic model of Streptococcus pneumoniae GA14373, version 2.01: 7 reactions and 7 genes.

- dCMP + H2O + H+ <=> dUMP + Ammonium in the cytosol. DCMP Deaminase (EC 3.5.4.12), encoded by CN81_RS07060.
- Deoxycytidine + H2O + H+ => Deoxyuridine + Ammonium in the cytosol. Deoxycytidine Deaminase (EC 3.5.4.5), encoded by CN81_RS07530.
- (S)-dihydroorotate + NAD+ => H+ + NADH + Orotate in the cytosol. NAD dependent dihydoorotic acid dehydrogenase, encoded by 760776.3.981_10.peg or 760776.3.982_11.peg.
- dUTP + H2O => dUMP + H+ + Diphosphate in the cytosol. DUTP Diphosphatase (EC 3.6.1.-, 3.6.1.23, 3.6.1.9), encoded by CN81_RS03835.
- Cytidine + H2O + H+ => Ammonium + Uridine in the cytosol. Cytidine Deaminase (EC 3.5.4.5), encoded by CN81_RS07530.
- phosphate + Uridine <=> alpha-D-Ribose 1-phosphate + uracil in the cytosol. Pyrimidine-Nucleoside Phosphorylase (Uracil) (EC 2.4.2.2, 2.4.2.3), encoded by CN81_RS07520 or CN81_RS04075.
- cytosine + alpha-D-Ribose 1-phosphate <=> Cytidine + phosphate in the cytosol. pyrimidine nucleoside phosphorylase cytosine (EC 2.4.2.2), encoded by CN81_RS07520.

Genes: CN81_RS07530, CN81_RS07060, 760776.3.981_10.peg, 760776.3.982_11.peg, CN81_RS03835, CN81_RS07520, CN81_RS04075

Subsystem: Pyrimidine catabolism